SRR22360839_bin.3 (ParkinsonLab/Chicken_microbiome): 2-deoxy-D-ribose degradation I
Organism: an organism or community that the file does not name
3 reactions and 1 gene.

reaction | equation | compartment | EC | gene rule | PMID
rxn00784_c0: 2-deoxy-D-ribose-5-phosphate acetaldehyde-lyase (D-glyceraldehyde-3-phosphate-forming) | deoxyribose-5-phosphate <-> Acetaldehyde + Glyceraldehyde3-phosphate | cytosol | 4.1.2.4 | k141_58094_1000_347 | -
rxn00171_c0: acetaldehyde:NAD+ oxidoreductase (CoA-acetylating) | NAD + CoA + Acetaldehyde <-> H+ + NADH + Acetyl-CoA | cytosol | 1.2.1.10 | - | -
rxn00869_c0: butanal:NAD+ oxidoreductase (CoA-acylating) | NAD + CoA + Butanal <-> H+ + NADH + Butyryl-CoA | cytosol | 1.2.1.10 | - | -